Organism: Homo sapiens
Category: Metabolic

Description
A triglyceride (TG, triacylglycerol, TAG, or triacylglyceride) is an ester derived from glycerol and three fatty acids. Triglycerides are the main constituents of body fat in humans and other animals, as well as vegetable fat. They are also present in the blood to enable the bidirectional transference of adipose fat and blood glucose from the liver, and are a major component of human skin oils. (Wikipedia) De novo biosynthesis of triglycerides is also known as the phosphatidic acid pathway, and it is mainly associated with the liver and adipose tissue. All membrane-localized enzymes are coloured dark green in the image. First, dihydroxyacetone phosphate (or glycerone phosphate) from glycolysis is used by the cytosolic enzyme glycerol-3-phosphate dehydrogenase [NAD(+)] to synthesize sn-glycerol 3-phosphate. Second, the mitochondrial outer membrane enzyme glycerol-3-phosphate acyltransferase esterifies an acyl-group to the sn-1 position of sn-glycerol 3-phosphate to form 1-acyl-sn-glycerol 3-phosphate (lysophosphatidic acid or LPA). The next three steps are localized to the endoplasmic reticulum membrane. The enzyme 1-acyl-sn-glycerol-3-phosphate acyltransferase converts LPA into phosphatidic acid (1,2-diacyl-sn-glycerol 3-phosphate) by esterifying an acyl-group to the sn-2 position of the glycerol backbone. Next, magnesium-dependent phosphatidate phosphatase catalyzes the conversion of phosphatidic acid into diacylglycerol. Last, the enzyme diacylglycerol O-acyltransferase synthesizes triacylglycerol from diacylglycerol and a fatty acyl-CoA.

Reactions
1. NADH + Dihydroxyacetone phosphate + Hydrogen Ion => NAD + Glycerol 3-phosphate; enzyme: Glycerol-3-phosphate dehydrogenase [NAD(+)], cytoplasmic (GPD1)
2. Heneicosanoyl-CoA + Glycerol 3-phosphate => Coenzyme A + LPA(21:0/0:0); enzyme: Glycerol-3-phosphate acyltransferase 1, mitochondrial (GPAM)
3. LPA(21:0/0:0) + Palmityl-CoA => Coenzyme A + PA(21:0/16:0); enzyme: 1-acyl-sn-glycerol-3-phosphate acyltransferase alpha (AGPAT1)
4. Water + PA(21:0/16:0) => DG(21:0/16:0/0:0) + Phosphate; enzyme: Phosphatidate phosphatase LPIN1 (LPIN1)
5. DG(21:0/16:0/0:0) + Isononadecanoyl-CoA => Coenzyme A + TG(21:0/16:0/i-19:0); enzyme: Diacylglycerol O-acyltransferase 1 (DGAT1)

Linked pathways
Glycolysis via Dihydroxyacetone phosphate

Proteins
Glycerol-3-phosphate acyltransferase 1, mitochondrial (GPAM, Q9HCL2); Glycerol-3-phosphate dehydrogenase [NAD(+)], cytoplasmic (GPD1, P21695); 1-acyl-sn-glycerol-3-phosphate acyltransferase alpha (AGPAT1, Q99943); Diacylglycerol O-acyltransferase 1 (DGAT1, O75907); Phosphatidate phosphatase LPIN1 (LPIN1, Q14693)

Metabolites
Coenzyme A; DG(21:0/16:0/0:0); Dihydroxyacetone phosphate; Glycerol 3-phosphate; Heneicosanoyl-CoA; Hydrogen Ion; Isononadecanoyl-CoA; LPA(21:0/0:0); NAD; NADH; PA(21:0/16:0); Palmityl-CoA; Phosphate; TG(21:0/16:0/i-19:0); Water

References
PMID 18238778, PMID 21873652, PMID 16214399, PMID 8944226, PMID 24549054, PMID 7772607, PMID 14702039, PMID 17974005

Pathway: De Novo Triacylglycerol Biosynthesis TG(21:0/16:0/i-19:0) (SMP0035394, PW036296)